Cysteine and methionine metabolism - Staphylococcus aureus subsp. aureus T0131 (MRSA)
KEGG pathway sut00270
Organism: Staphylococcus aureus subsp. aureus T0131 (MRSA) (Prokaryotes > Bacteria > Bacilli > Staphylococcus)
The steps and any description are KEGG's general ones. This genome's genes are matched to them by orthology.
Class: Metabolism > Amino acid metabolism

## Methionine biosynthesis, aspartate => homoserine => methionine (module M00017, complete in this genome)
Step 1: L-Aspartate => 4-Phospho-L-aspartate. ATP + L-Aspartate <=> ADP + 4-Phospho-L-aspartate (R00480, EC 2.7.2.4). Catalysed by aspartate kinase: SAT0131_01396, SAT0131_01467.
Step 2: 4-Phospho-L-aspartate => L-Aspartate 4-semialdehyde. L-Aspartate 4-semialdehyde + Orthophosphate + NADP+ <=> 4-Phospho-L-aspartate + NADPH + H+ (R02291, EC 1.2.1.11). Catalysed by aspartate-semialdehyde dehydrogenase: SAT0131_01468.
Step 3: L-Aspartate 4-semialdehyde <=> L-Homoserine. L-Homoserine + NAD+ <=> L-Aspartate 4-semialdehyde + NADH + H+ (R01773, EC 1.1.1.3). Catalysed by homoserine dehydrogenase: SAT0131_01398. Alternatively: L-Homoserine + NADP+ <=> L-Aspartate 4-semialdehyde + NADPH + H+ (R01775, EC 1.1.1.3). Catalysed by homoserine dehydrogenase: SAT0131_01398.
Step 4: L-Homoserine <=> O-Succinyl-L-homoserine. Succinyl-CoA + L-Homoserine <=> CoA + O-Succinyl-L-homoserine (R01777, EC 2.3.1.46). Catalysed by homoserine O-acetyltransferase/O-succinyltransferase: SAT0131_00014.
Step 5: O-Succinyl-L-homoserine => L-Cystathionine. O-Succinyl-L-homoserine + L-Cysteine <=> L-Cystathionine + Succinate (R03260, EC 2.5.1.48). Catalysed by cystathionine gamma-synthase: SAT0131_00366.
Step 6: From the product of step 3: L-Homoserine => O-Phospho-L-homoserine. ATP + L-Homoserine <=> ADP + O-Phospho-L-homoserine (R01771, EC 2.7.1.39). Catalysed by homoserine kinase: SAT0131_01401.
Step 7: O-Phospho-L-homoserine => L-Cystathionine. Reaction R13363. No gene is listed for this step.
Step 8: L-Cystathionine => L-Homocysteine. L-Cystathionine + H2O <=> L-Homocysteine + Ammonia + Pyruvate (R01286, EC 4.4.1.13). Catalysed by cysteine-S-conjugate beta-lyase: SAT0131_00365.
Step 9: L-Homocysteine => L-Methionine. 5-Methyltetrahydrofolate + L-Homocysteine <=> Tetrahydrofolate + L-Methionine (R00946, EC 2.1.1.13). Catalysed by methionine synthase / methylenetetrahydrofolate reductase (NADH): SAT0131_00364. Alternatively: 5-Methyltetrahydropteroyltri-L-glutamate + L-Homocysteine <=> Tetrahydropteroyltri-L-glutamate + L-Methionine (R04405, EC 2.1.1.14). Catalysed by 5-methyltetrahydropteroyltriglutamate--homocysteine methyltransferase: SAT0131_00363.

## Cysteine biosynthesis, serine => cysteine (module M00021, complete in this genome)
Step 1: L-Serine <=> O-Acetyl-L-serine. L-Serine + Acetyl-CoA <=> O-Acetyl-L-serine + CoA (R00586, EC 2.3.1.30). Catalysed by serine O-acetyltransferase: SAT0131_00581.
Step 2: O-Acetyl-L-serine + Hydrogen sulfide => L-Cysteine. O-Acetyl-L-serine + Hydrogen sulfide <=> L-Cysteine + Acetate (R00897, EC 2.5.1.47). Catalysed by cysteine synthase: SAT0131_00560.

## Cysteine biosynthesis, methionine => cysteine (module M00609, partly present)
Step 1: L-Methionine => S-Adenosyl-L-methionine. Orthophosphate + Diphosphate + S-Adenosyl-L-methionine <=> ATP + L-Methionine + H2O (R00177, EC 2.5.1.6). Catalysed by S-adenosylmethionine synthetase: SAT0131_01904.
Step 2: S-Adenosyl-L-methionine => S-Adenosyl-L-homocysteine. Reaction R10404. No gene is listed for this step.
Step 3: S-Adenosyl-L-homocysteine => S-Ribosyl-L-homocysteine. S-Adenosyl-L-homocysteine + H2O <=> S-Ribosyl-L-homocysteine + Adenine (R00194, EC 3.2.2.9). Catalysed by adenosylhomocysteine nucleosidase: SAT0131_01695.
Step 4: S-Ribosyl-L-homocysteine => L-Homocysteine. S-Ribosyl-L-homocysteine <=> (S)-4,5-Dihydroxypentane-2,3-dione + L-Homocysteine (R01291, EC 4.4.1.21). Catalysed by S-ribosylhomocysteine lyase: SAT0131_02298.
Step 5: L-Homocysteine => L-Cystathionine. O-Acetyl-L-serine + L-Homocysteine <=> L-Cystathionine + Acetate (R10305, EC 2.5.1.134). Catalysed by cystathionine beta-synthase (O-acetyl-L-serine): SAT0131_00499.
Step 6: L-Cystathionine <=> L-Cysteine. L-Cystathionine + H2O <=> L-Cysteine + Ammonia + 2-Oxobutanoate (R01001, EC 4.4.1.1). Catalysed by cystathionine gamma-lyase / homocysteine desulfhydrase: SAT0131_00500.

## Further reactions
- 5'-Methylthioadenosine => 5-Methylthio-D-ribose. 5'-Methylthioadenosine + H2O <=> Adenine + 5-Methylthio-D-ribose (R01401, EC 3.2.2.9). Catalysed by adenosylhomocysteine nucleosidase: SAT0131_01695.
- 5'-Methylthioadenosine => S-Methyl-5-thio-D-ribose 1-phosphate. 5'-Methylthioadenosine + Orthophosphate <=> Adenine + S-Methyl-5-thio-D-ribose 1-phosphate (R01402, EC 2.4.2.28). Catalysed by purine-nucleoside/S-methyl-5'-thioadenosine phosphorylase / adenosine deaminase: SAT0131_01234.
- 4-Methylthio-2-oxobutanoic acid <=> L-Methionine. L-Glutamine + 4-Methylthio-2-oxobutanoic acid <=> 2-Oxoglutaramate + L-Methionine (R12507, EC 2.6.1.117). Catalysed by L-glutamine---4-(methylsulfanyl)-2-oxobutanoate aminotransferase: SAT0131_02771.
- L-Homoserine => O-Acetyl-L-homoserine. Acetyl-CoA + L-Homoserine <=> CoA + O-Acetyl-L-homoserine (R01776, EC 2.3.1.31). Catalysed by homoserine O-acetyltransferase/O-succinyltransferase: SAT0131_00014.
- O-Acetyl-L-homoserine => L-Homocysteine. O-Acetyl-L-homoserine + Thiosulfate + Thioredoxin + H+ <=> L-Homocysteine + Sulfite + Thioredoxin disulfide + Acetate (R02026). Catalysed by cystathionine gamma-synthase: SAT0131_00366.
- O-Acetyl-L-homoserine => L-Cystathionine. O-Acetyl-L-homoserine + L-Cysteine <=> L-Cystathionine + Acetate (R03217, EC 2.5.1.48). Catalysed by cystathionine gamma-synthase: SAT0131_00366.
- O-Succinyl-L-homoserine => 2-Oxobutanoate. O-Succinyl-L-homoserine + H2O <=> 2-Oxobutanoate + Succinate + Ammonia (R00999, EC 2.5.1.48). Catalysed by cystathionine gamma-synthase: SAT0131_00366.
- 2-Oxobutanoate <=> (S)-2-Aminobutanoate. (S)-2-Aminobutanoate + 2-Oxoglutarate <=> 2-Oxobutanoate + L-Glutamate (R10991, EC 2.6.1.42). Catalysed by branched-chain amino acid aminotransferase: SAT0131_00607.
- O-Succinyl-L-homoserine => L-Homocysteine. O-Succinyl-L-homoserine + Hydrogen sulfide <=> L-Homocysteine + Succinate (R01288, EC 2.5.1.48). Catalysed by cystathionine gamma-synthase: SAT0131_00366.
- L-Cysteine <=> Pyruvate. L-Cysteine + H2O <=> Hydrogen sulfide + Pyruvate + Ammonia (R00782, EC 4.4.1.1, 4.4.1.13). Catalysed by cysteine-S-conjugate beta-lyase: SAT0131_00365; cystathionine gamma-lyase / homocysteine desulfhydrase: SAT0131_00500.
- Mercaptopyruvate => 3-Mercaptolactate. 3-Mercaptolactate + NAD+ <=> Mercaptopyruvate + NADH + H+ (R03104, EC 1.1.1.27). Catalysed by L-lactate dehydrogenase: SAT0131_00231, SAT0131_02834.
- L-Cystine => Thiocysteine. L-Cystine + H2O <=> Pyruvate + Ammonia + Thiocysteine (R02408, EC 4.4.1.1, 4.4.1.13). Catalysed by cysteine-S-conjugate beta-lyase: SAT0131_00365; cystathionine gamma-lyase / homocysteine desulfhydrase: SAT0131_00500.
- L-Serine => Dehydroalanine. L-Serine <=> Dehydroalanine + H2O (R00590, EC 4.3.1.17). Catalysed by L-serine dehydratase: SAT0131_02735, SAT0131_02736.
- 3-Phosphonooxypyruvate <=> 3-Phospho-D-glycerate. 3-Phospho-D-glycerate + NAD+ <=> 3-Phosphonooxypyruvate + NADH + H+ (R01513, EC 1.1.1.95). Catalysed by D-3-phosphoglycerate dehydrogenase / 2-oxoglutarate reductase: SAT0131_01827.
- O-Phospho-L-serine => L-Cysteine. O-Phospho-L-serine + Hydrogen sulfide <=> L-Cysteine + Orthophosphate (R07274, EC 2.5.1.47). Catalysed by cysteine synthase: SAT0131_00560.
- L-Methionine S-oxide => L-Methionine. L-Methionine + Thioredoxin disulfide + H2O <=> L-Methionine S-oxide + Thioredoxin (R02025, EC 1.8.4.14). Catalysed by L-methionine (R)-S-oxide reductase: SAT0131_01822.

## Modules complete in this genome
- Cysteine biosynthesis, serine => cysteine (M00021)
- Methionine biosynthesis, aspartate => homoserine => methionine (M00017)
